Pathway: Fatty acid metabolism - Tetragenococcus halophilus NBRC 12172
KEGG pathway thl01212
Organism: Tetragenococcus halophilus NBRC 12172 (Prokaryotes > Bacteria > Bacilli > Tetragenococcus)
Genes are placed on KEGG's reference pathway by orthology. The organism may not use every step.
Class: Pathway map

Fatty acid biosynthesis, elongation (module M00083, complete in this genome):
Step 1: Acetyl-[acyl-carrier protein] + Malonyl-[acyl-carrier protein] => Acetoacetyl-[acp]. Acetyl-[acyl-carrier protein] + Malonyl-[acyl-carrier protein] <=> Acetoacetyl-[acp] + CO2 + Acyl-carrier protein (R04355, EC 2.3.1.179). Catalysed by 3-oxoacyl-[acyl-carrier-protein] synthase II: fabF (TEH_19300).
Step 2: Acetoacetyl-[acp] => (3R)-3-Hydroxybutanoyl-[acyl-carrier protein]. (3R)-3-Hydroxybutanoyl-[acyl-carrier protein] + NADP+ <=> Acetoacetyl-[acp] + NADPH + H+ (R04533, EC 1.1.1.100). Catalysed by 3-oxoacyl-[acyl-carrier protein] reductase: TEH_13640, fabG (TEH_19310).
Step 3: (3R)-3-Hydroxybutanoyl-[acyl-carrier protein] => But-2-enoyl-[acyl-carrier protein]. (3R)-3-Hydroxybutanoyl-[acyl-carrier protein] <=> But-2-enoyl-[acyl-carrier protein] + H2O (R04428, EC 4.2.1.59). Catalysed by 3-hydroxyacyl-[acyl-carrier-protein] dehydratase: fabN (TEH_13320), fabZ (TEH_19280).
Step 4: But-2-enoyl-[acyl-carrier protein] => Butyryl-[acp]. Butyryl-[acp] + NAD+ <=> But-2-enoyl-[acyl-carrier protein] + NADH + H+ (R04429, EC 1.3.1.9). Catalysed by enoyl-[acyl-carrier protein] reductase I: fabI (TEH_13310). Alternatively: Butyryl-[acp] + NADP+ <=> But-2-enoyl-[acyl-carrier protein] + NADPH + H+ (R04430, EC 1.3.1.10). Catalysed by enoyl-[acyl-carrier protein] reductase I: fabI.
Step 5: Butyryl-[acp] + Malonyl-[acyl-carrier protein] => 3-Oxohexanoyl-[acp]. Butyryl-[acp] + Malonyl-[acyl-carrier protein] <=> 3-Oxohexanoyl-[acp] + CO2 + Acyl-carrier protein (R04952, EC 2.3.1.179). Catalysed by 3-oxoacyl-[acyl-carrier-protein] synthase II: fabF.
Step 6: 3-Oxohexanoyl-[acp] => (3R)-3-Hydroxyhexanoyl-[acyl-carrier protein]. (3R)-3-Hydroxyhexanoyl-[acyl-carrier protein] + NADP+ <=> 3-Oxohexanoyl-[acp] + NADPH + H+ (R04953, EC 1.1.1.100). Catalysed by 3-oxoacyl-[acyl-carrier protein] reductase: TEH_13640, fabG.
Step 7: (3R)-3-Hydroxyhexanoyl-[acyl-carrier protein] => trans-Hex-2-enoyl-[acp]. (3R)-3-Hydroxyhexanoyl-[acyl-carrier protein] <=> trans-Hex-2-enoyl-[acp] + H2O (R04954, EC 4.2.1.59). Catalysed by 3-hydroxyacyl-[acyl-carrier-protein] dehydratase: fabN, fabZ.
Step 8: trans-Hex-2-enoyl-[acp] => Hexanoyl-[acp]. Hexanoyl-[acp] + NAD+ <=> trans-Hex-2-enoyl-[acp] + NADH + H+ (R04955, EC 1.3.1.9). Catalysed by enoyl-[acyl-carrier protein] reductase I: fabI. Alternatively: Hexanoyl-[acp] + NADP+ <=> trans-Hex-2-enoyl-[acp] + NADPH + H+ (R04956, EC 1.3.1.10). Catalysed by enoyl-[acyl-carrier protein] reductase I: fabI.
Step 9: Hexanoyl-[acp] + Malonyl-[acyl-carrier protein] => 3-Oxooctanoyl-[acp]. Hexanoyl-[acp] + Malonyl-[acyl-carrier protein] <=> 3-Oxooctanoyl-[acp] + CO2 + Acyl-carrier protein (R04957, EC 2.3.1.179). Catalysed by 3-oxoacyl-[acyl-carrier-protein] synthase II: fabF.
Step 10: 3-Oxooctanoyl-[acp] => (3R)-3-Hydroxyoctanoyl-[acyl-carrier protein]. (3R)-3-Hydroxyoctanoyl-[acyl-carrier protein] + NADP+ <=> 3-Oxooctanoyl-[acp] + NADPH + H+ (R04536, EC 1.1.1.100). Catalysed by 3-oxoacyl-[acyl-carrier protein] reductase: TEH_13640, fabG.
Step 11: (3R)-3-Hydroxyoctanoyl-[acyl-carrier protein] => trans-Oct-2-enoyl-[acp]. (3R)-3-Hydroxyoctanoyl-[acyl-carrier protein] <=> trans-Oct-2-enoyl-[acp] + H2O (R04537, EC 4.2.1.59). Catalysed by 3-hydroxyacyl-[acyl-carrier-protein] dehydratase: fabN, fabZ.
Step 12: trans-Oct-2-enoyl-[acp] => Octanoyl-[acp]. Octanoyl-[acp] + NAD+ <=> trans-Oct-2-enoyl-[acp] + NADH + H+ (R04958, EC 1.3.1.9). Catalysed by enoyl-[acyl-carrier protein] reductase I: fabI. Alternatively: Octanoyl-[acp] + NADP+ <=> trans-Oct-2-enoyl-[acp] + NADPH + H+ (R04959, EC 1.3.1.10). Catalysed by enoyl-[acyl-carrier protein] reductase I: fabI.
Step 13: Octanoyl-[acp] + Malonyl-[acyl-carrier protein] => 3-Oxodecanoyl-[acp]. Octanoyl-[acp] + Malonyl-[acyl-carrier protein] <=> 3-Oxodecanoyl-[acp] + CO2 + Acyl-carrier protein (R04960, EC 2.3.1.179). Catalysed by 3-oxoacyl-[acyl-carrier-protein] synthase II: fabF.
Step 14: 3-Oxodecanoyl-[acp] => (3R)-3-Hydroxydecanoyl-[acyl-carrier protein]. (3R)-3-Hydroxydecanoyl-[acyl-carrier protein] + NADP+ <=> 3-Oxodecanoyl-[acp] + NADPH (R04534, EC 1.1.1.100). Catalysed by 3-oxoacyl-[acyl-carrier protein] reductase: TEH_13640, fabG.
Step 15: (3R)-3-Hydroxydecanoyl-[acyl-carrier protein] => trans-Dec-2-enoyl-[acp]. (3R)-3-Hydroxydecanoyl-[acyl-carrier protein] <=> trans-Dec-2-enoyl-[acp] + H2O (R04535, EC 4.2.1.59). Catalysed by 3-hydroxyacyl-[acyl-carrier-protein] dehydratase: fabN, fabZ.
Step 16: trans-Dec-2-enoyl-[acp] => Decanoyl-[acp]. Decanoyl-[acp] + NAD+ <=> trans-Dec-2-enoyl-[acp] + NADH + H+ (R04961, EC 1.3.1.9). Catalysed by enoyl-[acyl-carrier protein] reductase I: fabI. Alternatively: Decanoyl-[acp] + NADP+ <=> trans-Dec-2-enoyl-[acp] + NADPH + H+ (R04962, EC 1.3.1.10). Catalysed by enoyl-[acyl-carrier protein] reductase I: fabI.
Step 17: Decanoyl-[acp] + Malonyl-[acyl-carrier protein] => 3-Oxododecanoyl-[acp]. Decanoyl-[acp] + Malonyl-[acyl-carrier protein] <=> 3-Oxododecanoyl-[acp] + CO2 + Acyl-carrier protein (R04963, EC 2.3.1.179). Catalysed by 3-oxoacyl-[acyl-carrier-protein] synthase II: fabF.
Step 18: 3-Oxododecanoyl-[acp] => (3R)-3-Hydroxydodecanoyl-[acyl-carrier protein]. (3R)-3-Hydroxydodecanoyl-[acyl-carrier protein] + NADP+ <=> 3-Oxododecanoyl-[acp] + NADPH + H+ (R04964, EC 1.1.1.100). Catalysed by 3-oxoacyl-[acyl-carrier protein] reductase: TEH_13640, fabG.
Step 19: (3R)-3-Hydroxydodecanoyl-[acyl-carrier protein] => trans-Dodec-2-enoyl-[acp]. (3R)-3-Hydroxydodecanoyl-[acyl-carrier protein] <=> trans-Dodec-2-enoyl-[acp] + H2O (R04965, EC 4.2.1.59). Catalysed by 3-hydroxyacyl-[acyl-carrier-protein] dehydratase: fabN, fabZ.
Step 20: trans-Dodec-2-enoyl-[acp] => Dodecanoyl-[acyl-carrier protein]. Dodecanoyl-[acyl-carrier protein] + NAD+ <=> trans-Dodec-2-enoyl-[acp] + NADH + H+ (R04724, EC 1.3.1.9). Catalysed by enoyl-[acyl-carrier protein] reductase I: fabI. Alternatively: Dodecanoyl-[acyl-carrier protein] + NADP+ <=> trans-Dodec-2-enoyl-[acp] + NADPH + H+ (R04725, EC 1.3.1.10). Catalysed by enoyl-[acyl-carrier protein] reductase I: fabI.
Step 21: Dodecanoyl-[acyl-carrier protein] + Malonyl-[acyl-carrier protein] => 3-Oxotetradecanoyl-[acp]. Dodecanoyl-[acyl-carrier protein] + Malonyl-[acyl-carrier protein] <=> 3-Oxotetradecanoyl-[acp] + CO2 + Acyl-carrier protein (R04726, EC 2.3.1.179). Catalysed by 3-oxoacyl-[acyl-carrier-protein] synthase II: fabF.
Step 22: 3-Oxotetradecanoyl-[acp] => (3R)-3-Hydroxytetradecanoyl-[acyl-carrier protein]. (3R)-3-Hydroxytetradecanoyl-[acyl-carrier protein] + NADP+ <=> 3-Oxotetradecanoyl-[acp] + NADPH + H+ (R04566, EC 1.1.1.100). Catalysed by 3-oxoacyl-[acyl-carrier protein] reductase: TEH_13640, fabG.
Step 23: (3R)-3-Hydroxytetradecanoyl-[acyl-carrier protein] => trans-Tetradec-2-enoyl-[acp]. (3R)-3-Hydroxytetradecanoyl-[acyl-carrier protein] <=> trans-Tetradec-2-enoyl-[acp] + H2O (R04568, EC 4.2.1.59). Catalysed by 3-hydroxyacyl-[acyl-carrier-protein] dehydratase: fabN, fabZ.
Step 24: trans-Tetradec-2-enoyl-[acp] => Tetradecanoyl-[acp]. Tetradecanoyl-[acp] + NAD+ <=> trans-Tetradec-2-enoyl-[acp] + NADH + H+ (R04966, EC 1.3.1.9). Catalysed by enoyl-[acyl-carrier protein] reductase I: fabI. Alternatively: Tetradecanoyl-[acp] + NADP+ <=> trans-Tetradec-2-enoyl-[acp] + NADPH + H+ (R04967, EC 1.3.1.10). Catalysed by enoyl-[acyl-carrier protein] reductase I: fabI.
Step 25: Tetradecanoyl-[acp] + Malonyl-[acyl-carrier protein] => 3-Oxohexadecanoyl-[acp]. Tetradecanoyl-[acp] + Malonyl-[acyl-carrier protein] <=> 3-Oxohexadecanoyl-[acp] + CO2 + Acyl-carrier protein (R04968, EC 2.3.1.179). Catalysed by 3-oxoacyl-[acyl-carrier-protein] synthase II: fabF.
Step 26: 3-Oxohexadecanoyl-[acp] => (3R)-3-Hydroxypalmitoyl-[acyl-carrier protein]. (3R)-3-Hydroxypalmitoyl-[acyl-carrier protein] + NADP+ <=> 3-Oxohexadecanoyl-[acp] + NADPH + H+ (R04543, EC 1.1.1.100). Catalysed by 3-oxoacyl-[acyl-carrier protein] reductase: TEH_13640, fabG.
Step 27: (3R)-3-Hydroxypalmitoyl-[acyl-carrier protein] => trans-Hexadec-2-enoyl-[acp]. (3R)-3-Hydroxypalmitoyl-[acyl-carrier protein] <=> trans-Hexadec-2-enoyl-[acp] + H2O (R04544, EC 4.2.1.59). Catalysed by 3-hydroxyacyl-[acyl-carrier-protein] dehydratase: fabN, fabZ.
Step 28: trans-Hexadec-2-enoyl-[acp] => Hexadecanoyl-[acp]. Hexadecanoyl-[acp] + NAD+ <=> trans-Hexadec-2-enoyl-[acp] + NADH + H+ (R04969, EC 1.3.1.9). Catalysed by enoyl-[acyl-carrier protein] reductase I: fabI. Alternatively: Hexadecanoyl-[acp] + NADP+ <=> trans-Hexadec-2-enoyl-[acp] + NADPH + H+ (R04970, EC 1.3.1.10). Catalysed by enoyl-[acyl-carrier protein] reductase I: fabI.

Fatty acid biosynthesis, initiation (module M00082, complete in this genome):
Step 1: Acetyl-CoA => Malonyl-CoA. ATP + Acetyl-CoA + HCO3- <=> ADP + Orthophosphate + Malonyl-CoA (R00742, EC 6.4.1.2). Catalysed by acetyl-CoA carboxylase, biotin carboxylase subunit: accC (TEH_19270); acetyl-CoA carboxylase carboxyl transferase subunit alpha: accA (TEH_19250); acetyl-CoA carboxylase carboxyl transferase subunit beta: accD (TEH_19260); acetyl-CoA carboxylase biotin carboxyl carrier protein: accB (TEH_19290).
Step 2: Malonyl-CoA => Malonyl-[acyl-carrier protein]. Malonyl-CoA + Acyl-carrier protein <=> CoA + Malonyl-[acyl-carrier protein] (R01626, EC 2.3.1.39). Catalysed by [acyl-carrier-protein] S-malonyltransferase: fabD (TEH_19320).
Step 3: From the substrate of step 1: Acetyl-CoA => Acetyl-[acyl-carrier protein]. Reaction R01624. No gene is listed for this step.
Step 4: Acetyl-[acyl-carrier protein] + Malonyl-[acyl-carrier protein] => Acetoacetyl-[acp]. Reaction R04355 (fabF), as in step 1 of module M00083.
- Alternative to steps 3-4: Acetyl-CoA + Malonyl-[acyl-carrier protein] => Acetoacetyl-[acp]. Acetyl-CoA + Malonyl-[acyl-carrier protein] <=> Acetoacetyl-[acp] + CoA + CO2 (R10707, EC 2.3.1.180). Catalysed by 3-oxoacyl-[acyl-carrier-protein] synthase III: fabH (TEH_19340).

Further reactions:
- Hexadecanoyl-[acp] => 3-Oxostearoyl-[acp]. Hexadecanoyl-[acp] + Malonyl-[acyl-carrier protein] <=> 3-Oxostearoyl-[acp] + Acyl-carrier protein + CO2 (R07762, EC 2.3.1.179). Catalysed by 3-oxoacyl-[acyl-carrier-protein] synthase II: fabF.
- 3-Oxostearoyl-[acp] => (3R)-3-Hydroxyoctadecanoyl-[acyl-carrier protein]. 3-Oxostearoyl-[acp] + NADPH + H+ <=> (3R)-3-Hydroxyoctadecanoyl-[acyl-carrier protein] + NADP+ (R07763, EC 1.1.1.100). Catalysed by 3-oxoacyl-[acyl-carrier protein] reductase: TEH_13640, fabG.
- (3R)-3-Hydroxyoctadecanoyl-[acyl-carrier protein] => (2E)-Octadecenoyl-[acp]. (3R)-3-Hydroxyoctadecanoyl-[acyl-carrier protein] <=> (2E)-Octadecenoyl-[acp] + H2O (R07764, EC 2.3.1.-, 4.2.1.-). Catalysed by 3-hydroxyacyl-[acyl-carrier-protein] dehydratase: fabN, fabZ.
- (2E)-Octadecenoyl-[acp] => Octadecanoyl-[acyl-carrier protein]. (2E)-Octadecenoyl-[acp] + NADH + H+ <=> Octadecanoyl-[acyl-carrier protein] + NAD+ (R07765, EC 1.3.1.9). Catalysed by enoyl-[acyl-carrier protein] reductase I: fabI.

Modules complete in this genome:
- Fatty acid biosynthesis, initiation (M00082)
- Fatty acid biosynthesis, elongation (M00083)
